One subsystem of 143387.63 (emmamglass/ProbioticsAndWomensHealth), a genome-scale metabolic model of Fusobacterium necrophorum subsp. funduliforme: 15 reactions and 12 genes.
The model file names no subsystems; reactions are grouped by the subsystem or pathway that their identifiers have in BiGG, VMH, KEGG or MetaCyc, so a group may be only a fragment of its pathway.
The model names genes by KEGG entries, such as fnf:BSQ88_08175. These are probably homologs, not this organism's own genes.

- H2O + GTP => Formamidopyrimidine nucleoside triphosphate + H+ in the cytosol. Gtp 8,9-Hydrolase (EC 3.5.4.16), encoded by fnf:BSQ88_08175 or fnf:BSQ88_06680 or fnf:BSQ88_09570.
- H2O + Formamidopyrimidine nucleoside triphosphate <=> 2,5-Diaminopyrimidine nucleoside triphosphate + Formate + H+ in the cytosol. Formamidopyrimidine Nucleoside Triphosphate Amidohydrolase (EC 3.5.4.16), encoded by fnf:BSQ88_08175 or fnf:BSQ88_06680 or fnf:BSQ88_09570.
- 2,5-Diaminopyrimidine nucleoside triphosphate <=> 2,5-Diamino-6-(5'-triphosphoryl-3',4'-trihydroxy-2'-oxopentyl)- amino-4-oxopyrimidine in the cytosol. 2,5-Diaminopyrimidine Nucleoside Triphosphate Mutase (EC 3.5.4.16), encoded by fnf:BSQ88_08175 or fnf:BSQ88_06680 or fnf:BSQ88_09570.
- 2,5-Diamino-6-(5'-triphosphoryl-3',4'-trihydroxy-2'-oxopentyl)- amino-4-oxopyrimidine => 7,8-Dihydroneopterin 3'-triphosphate + H2O in the cytosol. 2-Amino-4-Hydroxy-6-(Erythro-1,2,3-Trihydroxypropyl) Dihydropteridine Triphosphate Hydrolase (EC 3.5.4.16), encoded by fnf:BSQ88_08175 or fnf:BSQ88_06680 or fnf:BSQ88_09570.
- 7,8-Dihydroneopterin 3'-triphosphate <=> 6-Pyruvoyltetrahydropterin + Triphosphate in the cytosol. 2-Amino-4-Hydroxy-6-(Erythro-1,2,3-Trihydroxypropyl) Dihydropteridine Triphosphate Lyase (EC 4.2.3.12), encoded by fnf:BSQ88_08165.
- H2O + 7,8-Dihydroneopterin 3'-triphosphate <=> 2-amino-4-oxo-3,4,5,6,7,8-hexahydropteridine-6-carboxylate + H+ + Acetaldehyde + Triphosphate in the cytosol. 7,8-Dihydroneopterin 3'-Triphosphate Acetaldehyde-Lyase (6-Carboxy-5,6,7,8-Tetrahydropterin And Triphosphate-Forming) (EC 4.1.2.50), encoded by fnf:BSQ88_08165.
- H2O + GTP => 8-amino-2,12,12-trihydroxy-4,4a,5a,6,9,10,11,11a,12,12a-decahydro-[1,3,2]dioxaphosphinino[4',5':5,6]pyrano[3,2-g]pteridine 2-oxide + PPi + H+ in the cytosol. Molybdenum Cofactor Biosynthesis Protein 1 (EC 4.1.99.18), encoded by ock:EXM22_00400 or mfe:Mefer_0915.
- L-Glutamine + Chorismate <=> ADC + L-Glutamate in the cytosol. Aminodeoxychorismate Synthase (EC 2.6.1.85), encoded by fnf:BSQ88_00800.
- Dihydropteroate + ATP + L-Glutamate => Dihydrofolate + ADP + Phosphate + H+ in the cytosol. 7,8-dihydrofolate synthetase (EC 6.3.2.12, 6.3.2.17), encoded by fnf:BSQ88_09460.
- ADC => Pyruvate + H+ + ABEE in the cytosol. Aminodeoxychorismate Lyase (EC 4.1.3.38), encoded by fnf:BSQ88_00805.
- ABEE + 2-Amino-4-hydroxy-6-hydroxymethyl-7-8-dihydropteridinediphosphate => PPi + Dihydropteroate in the cytosol. (2-amino-4-hydroxy-7,8-dihydropteridin-6-yl)methyl-diphosphate:4-aminobenzoate 2-amino-4-hydroxydihydropteridine-6-methenyltransferase (EC 2.5.1.15), encoded by fnf:BSQ88_06670.
- 6-hydroxymethyl dihydropterin + ABEE <=> H2O + Dihydropteroate in the cytosol. 2-Amino-4-hydroxy-6-hydroxymethyl-7,8-dihydropteridine:4- (EC 2.5.1.15), encoded by fnf:BSQ88_06670.
- 2-amino-4-oxo-4,7-dihydro-3H-pyrrolo[2,3-d]pyrimidine-5-carboxylate + ATP + NH3 => 7-Cyano-7-deazaguanine + H2O + ADP + Phosphate + H+ in the cytosol. 7-carboxy-7-carbaguanine:ammonia ligase (ADP-forming) (EC 6.3.4.20), encoded by fnf:BSQ88_08180.
- Dihydroneopterin <=> Glycolaldehyde + 6-hydroxymethyl dihydropterin in the cytosol. Dihydroneopterin Aldolase (EC 4.1.2.25), encoded by fnf:BSQ88_06675.
- ATP + 6-hydroxymethyl dihydropterin <=> AMP + 2 H+ + 2-Amino-4-hydroxy-6-hydroxymethyl-7-8-dihydropteridinediphosphate in the cytosol. 2-amino-4-hydroxy-6-hydroxymethyldihydropteridine diphosphokinase (EC 2.7.6.3), encoded by fnf:BSQ88_06675.

Subsystem: Folate biosynthesis